Cardiolipin Biosynthesis CL(10:0/14:1(9Z)/20:0/26:1(9Z)) (SMP0003881, PW004679)

Organism: Saccharomyces cerevisiae
Category: Metabolite Pathway / Metabolic

Description
The biosynthesis of cardiolipin (CL) begins in the endoplasmic reticulum. Glycerone phosphate interacts with an NADPH resulting in the release of NADP and glycerol 3-phosphate. Glycerol 3-phosphate reacts with glycerol-3-phosphate O-acyltransferase resulting in the release of 1-acyl-sn-glycerol 3-phosphate (lysophosphatidic acid or LysoPA). The resulting compound reacts with an acyl-CoA via lysophosphatidate acyltransferase, resulting in the release of a phosphatidic acid (PA or 1,2-diacyl-sn-glycerol 3-phosphate). Phosphatidic acid is transported to the mitochondrial outer membrane. Once in, it gets transported into the mitochondrial inner membrane. The phosphatidic acid reacts with cytidine triphosphate through a phosphatidate cytidyltransferase resulting in the release of a CDP-diacylglycerol (CDP-DG). The resulting compound reacts with a glycerol 3-phosphate through a CDP-diacylglycerol-glycerol-3-phosphate 3-phosphatidyltransferase resulting in the release of cytidine monophosphate and phosphatidylglycerophosphate (PGP). PGP reacts with phosphatidylglycerophosphatase GEP4 resulting in the release of phosphatidylglycerol (PG). PG reacts with a CDP-DG through a cardiolipin synthase resulting in the release of CL and cytidine monophosphate. Cardiolipin remodelling begins with the removal of an acyl chain to form 1-monolysocardiolipin (1-MLCL) via the lipase Cld1p. This is followed by the enzyme Taz1p transferring an acyl chain from a phospholipid (e.g. phosphatidylcholine) to reform cardiolipin.

Steps
1. Hydrogen Ion + Glycerone phosphate + NADPH => NADP + Glycerol 3-phosphate
2. (2E)-Hexadecenoyl-CoA + Glycerol 3-phosphate => Coenzyme A + 1-palmitoylglycerol 3-phosphate; catalysed by Glycerol-3-phosphate O-acyltransferase (GPT2, SCT1)
3. Palmityl-CoA + 1-palmitoylglycerol 3-phosphate => Coenzyme A + PA(10:0/14:1(9Z)); catalysed by oleoyl-CoA: lysophosphatidate acyltransferase (LOA1, ALE1, TGL4, SLC1, TGL5)
4. Transport: PA(10:0/14:1(9Z)) [Endoplasmic Reticulum] => PA(10:0/14:1(9Z)) [Mitochondrial Outer Membrane]; transporter: ERMES COMPLEX (MMM1, MDM12, MDM10, MDM34)
5. Transport: PA(10:0/14:1(9Z)) [Mitochondrial Outer Membrane] => PA(10:0/14:1(9Z)) [Inner Membrane]; transporter: Ups1/Mdm35p heterodimer (UPS1, MDM35)
6. Cytidine triphosphate + PA(10:0/14:1(9Z)) + Hydrogen Ion => CDP-DG(10:0/14:1(9Z)) + Pyrophosphate; catalysed by Phosphatidate cytidylyltransferase (CDS1, TAM41); EC 2.7.7.41
7. CDP-DG(10:0/14:1(9Z)) + Glycerol 3-phosphate => Cytidine monophosphate + PGP(16:0/16:0) + Hydrogen Ion; catalysed by CDP-diacylglycerol--glycerol-3-phosphate 3-phosphatidyltransferase (PGS1); EC 2.7.8.5
8. Water + PGP(16:0/16:0) => PG(16:0/16:0) + Phosphate; catalysed by Phosphatidylglycerophosphatase GEP4, mitochondrial (GEP4); EC 3.1.3.27
9. PG(16:0/16:0) + CDP-DG(20:0/26:1(9Z)) => Cytidine monophosphate + Hydrogen Ion + CL(10:0/14:1(9Z)/20:0/26:1(9Z)); catalysed by Cardiolipin synthase (CMP-forming) (CRD1); EC 2.7.8.41
10. CL(10:0/14:1(9Z)/20:0/26:1(9Z)) => CL(10:0/14:1(9Z)/20:0/26:1(9Z)) (the change is not specified)
11. CL(10:0/14:1(9Z)/20:0/26:1(9Z)) => 1-MLCL(0:0/10:0/14:1(9Z)/20:0); catalysed by lipase Cldp1 (CENPK1137D_3078)
12. 1-MLCL(0:0/10:0/14:1(9Z)/20:0) => 2-MLCL(10:0/14:1(9Z)/20:0/0:0)
13. 2-MLCL(10:0/14:1(9Z)/20:0/0:0) => 2-MLCL(10:0/14:1(9Z)/20:0/0:0) (the change is not specified)
14. 2-MLCL(10:0/14:1(9Z)/20:0/0:0) => CL(10:0/14:1(9Z)/20:0/26:1(9Z)); catalysed by transacylase Taz1p (CENPK1137D_1833)

Proteins
Glycerol-3-phosphate O-acyltransferase 2 (GPT2, P36148); Glycerol-3-phosphate O-acyltransferase 1 (SCT1, P32784); acyl-CoA:lyso-phospholipid acyltransferase (ALE1, Q08548); Probable 1-acyl-sn-glycerol-3-phosphate acyltransferase (SLC1, P33333); Lipase 4 (TGL4, P36165); Lysophosphatidic acid:oleoyl-CoA acyltransferase 1 (LOA1, Q06508); Lipase 5 (TGL5, Q12043); CDP-diacylglycerol--glycerol-3-phosphate 3-phosphatidyltransferase (PGS1, P25578); Phosphatidate cytidylyltransferase, mitochondrial (TAM41, P53230); Phosphatidylglycerophosphatase GEP4, mitochondrial (GEP4, P38812); Protein UPS1, mitochondrial (UPS1, Q05776); Mitochondrial distribution and morphology protein 34 (MDM34, P53083); Phosphatidate cytidylyltransferase (CDS1, P38221); Mitochondrial distribution and morphology protein 35 (MDM35, O60200); Maintenance of mitochondrial morphology protein 1 (MMM1, P41800); Mitochondrial distribution and morphology protein 10 (MDM10, P18409); Mitochondrial distribution and morphology protein 12 (MDM12, Q92328); Cardiolipin synthase (CMP-forming) (CRD1, Q07560); lipase Cldp1 (CENPK1137D_3078, N1P9W4); transacylase Taz1p (CENPK1137D_1833, N1NWI7)

Metabolites
(2E)-Hexadecenoyl-CoA; 1-MLCL(0:0/10:0/14:1(9Z)/20:0); 1-palmitoylglycerol 3-phosphate; 2-MLCL(10:0/14:1(9Z)/20:0/0:0); CDP-DG(10:0/14:1(9Z)); CDP-DG(20:0/26:1(9Z)); CL(10:0/14:1(9Z)/20:0/26:1(9Z)); Coenzyme A; Cytidine monophosphate; Cytidine triphosphate; Glycerol 3-phosphate; Glycerone phosphate; Hydrogen Ion; NADP; NADPH; PA(10:0/14:1(9Z)); PG(16:0/16:0); PGP(16:0/16:0); Palmityl-CoA; Phosphate; Pyrophosphate; Water

References
PMID 8196651, PMID 7961476, PMID 15210723, PMID 7476212, PMID 8789261, PMID 9169874, PMID 11544256, PMID 8196765, PMID 24374639, PMID 7608137, PMID 1332308, PMID 8972579, PMID 8203164